Lactobacillus murinus strain KM-1 (Tjmoutinho/Lactobacillus): Pantothenate and CoA biosynthesis
Organism: Ligilactobacillus murinus
10 reactions and 5 genes.
The model file names no subsystems; reactions are grouped by the subsystem or pathway that their identifiers have in BiGG, VMH, KEGG or MetaCyc, so a group may be only a fragment of its pathway.

1. ATP:pantothenate 4'-phosphotransferase, EC 2.7.1.33
   ATP + PAN <-> ADP + H+ + 4-phosphopantothenate  (cytosol)
   Genes: 1622_._16_._peg_._1057 or 1622_._16_._peg_._1057

2. (R)-4'-Phosphopantothenate:L-cysteine ligase, EC 6.3.2.5
   CTP + L-Cysteine + 4-phosphopantothenate -> PPi + CMP + 2 H+ + (R)-4'-Phosphopantothenoyl-L-cysteine  (cytosol)
   Genes: 1622_._16_._peg_._1363

3. ATP:pantothenate 4'-phosphotransferase, EC 2.7.1.33
   ATP + N-Pantothenoylcysteine <-> ADP + H+ + (R)-4'-Phosphopantothenoyl-L-cysteine  (cytosol)
   Genes: 1622_._16_._peg_._1057

4. N-[(R)-4'-Phosphopantothenoyl]-L-cysteine carboxy-lyase, EC 4.1.1.36
   H+ + (R)-4'-Phosphopantothenoyl-L-cysteine -> CO2 + Phosphopantetheine  (cytosol)
   Genes: 1622_._16_._peg_._1363 and 1622_._16_._peg_._1363

5. ATP:pantetheine-4'-phosphate adenylyltransferase, EC 2.7.7.3
   ATP + Phosphopantetheine <-> PPi + Dephospho-CoA  (cytosol)
   Genes: 1622_._16_._peg_._175

6. ATP:dephospho-CoA 3'-phosphotransferase, EC 2.7.1.24
   ATP + Dephospho-CoA -> ADP + CoA + H+  (cytosol)
   Genes: 1622_._16_._peg_._2404

7. ATP:pantothenate 4'-phosphotransferase, EC 2.7.1.33, 2.7.1.34
   ATP + Pantetheine <-> ADP + H+ + Phosphopantetheine  (cytosol)
   Genes: 1622_._16_._peg_._1057

8. (R)-4'-Phosphopantothenate:L-cysteine ligase, EC 6.3.2.5, 6.3.2.51
   ATP + L-Cysteine + 4-phosphopantothenate -> PPi + AMP + 2 H+ + (R)-4'-Phosphopantothenoyl-L-cysteine  (cytosol)
   Genes: 1622_._16_._peg_._1363

9. 5,10-Methylenetetrahydrofolate:3-methyl-2-oxobutanoate hydroxymethyltransferase, EC 2.1.2.11
   H2O + 3-Methyl-2-oxobutanoate + 5-10-Methylenetetrahydrofolate <-> Tetrahydrofolate + 2-Dehydropantoate  (cytosol)
   Genes: 1622_._16_._peg_._917

10. CoA:apo-[acyl-carrier-protein] pantetheinephosphotransferase, EC 2.7.8.-, 2.7.8.7
   CoA + apo-ACP -> Adenosine 3-5-bisphosphate + ACP  (cytosol)